beta-Alanine metabolism - Leclercia sp. W6
KEGG pathway ley00410
Organism: Leclercia sp. W6 (Prokaryotes > Bacteria > Enterobacteria > Leclercia)
Projected from a reference pathway through KEGG orthologs, so not all of it need apply to this organism.
Class: Metabolism > Metabolism of other amino acids

## Reactions
Propenoyl-CoA <=> 3-Hydroxypropionyl-CoA. 3-Hydroxypropionyl-CoA <=> Propenoyl-CoA + H2O (R03045, EC 4.2.1.17). Catalysed by enoyl-CoA hydratase: DVA43_05260; 3-hydroxyacyl-CoA dehydrogenase / enoyl-CoA hydratase / 3-hydroxybutyryl-CoA epimerase: fadJ (DVA43_01470); 3-hydroxyacyl-CoA dehydrogenase / enoyl-CoA hydratase / 3-hydroxybutyryl-CoA epimerase / enoyl-CoA isomerase: fadB (DVA43_19080).
beta-Alanine <=> 3-Oxopropanoate. beta-Alanine + 2-Oxoglutarate <=> 3-Oxopropanoate + L-Glutamate (R00908, EC 2.6.1.19). Catalysed by 4-aminobutyrate aminotransferase / (S)-3-amino-2-methylpropionate transaminase / 5-aminovalerate transaminase: DVA43_15170.
beta-Alanine => Pantothenate. ATP + (R)-Pantoate + beta-Alanine <=> AMP + Diphosphate + Pantothenate (R02473, EC 6.3.2.1). Catalysed by pantoate--beta-alanine ligase: DVA43_13790.
L-Aspartate => beta-Alanine. L-Aspartate <=> beta-Alanine + CO2 (R00489, EC 4.1.1.11). Catalysed by aspartate 1-decarboxylase: panD (DVA43_13795).
3-Ureidopropionate <=> beta-Alanine. 3-Ureidopropionate + H2O <=> beta-Alanine + CO2 + Ammonia (R00905, EC 3.5.1.6). Catalysed by beta-ureidopropionase / N-carbamoyl-L-amino-acid hydrolase: DVA43_06190, DVA43_09965.
3-Aminopropanal => beta-Alanine. 3-Aminopropanal + NAD+ + H2O <=> beta-Alanine + NADH + H+ (R00904, EC 1.2.1.3). Catalysed by aldehyde dehydrogenase (NAD+): DVA43_15005.
4-Aminobutyraldehyde => 4-Aminobutanoate. 4-Aminobutyraldehyde + NAD+ + H2O <=> 4-Aminobutanoate + NADH + H+ (R02549, EC 1.2.1.19, 1.2.1.3). Catalysed by aldehyde dehydrogenase (NAD+): DVA43_15005; aminobutyraldehyde dehydrogenase: patD (DVA43_05845), patD (DVA43_15145).
1,3-Diaminopropane => 3-Aminopropanal. 1,3-Diaminopropane + Oxygen + H2O <=> 3-Aminopropanal + Ammonia + Hydrogen peroxide (R03139, EC 1.4.3.21). Catalysed by primary-amine oxidase: DVA43_05225.
